Degradation of aromatic compounds - Paracoccus aminophilus
KEGG pathway pami01220
Organism: Paracoccus aminophilus (Prokaryotes > Bacteria > Alphaproteobacteria > Paracoccus)
Projected from a reference pathway through KEGG orthologs, so not all of it need apply to this organism.
Class: Pathway map

Reactions:
Catechol => 2-Hydroxymuconate semialdehyde. Catechol + Oxygen <=> 2-Hydroxymuconate semialdehyde (R00816, EC 1.13.11.2). Catalysed by catechol 2,3-dioxygenase: JCM7686_0927.
2-Hydroxymuconate <=> gamma-Oxalocrotonate (R03966, EC 5.3.2.6). Catalysed by 4-oxalocrotonate tautomerase: JCM7686_pAMI4p270.
2-Hydroxy-2,4-pentadienoate => 4-Hydroxy-2-oxopentanoate. 2-Hydroxy-2,4-pentadienoate + H2O <=> 4-Hydroxy-2-oxopentanoate (R02601, EC 4.2.1.80). Catalysed by 2-keto-4-pentenoate hydratase: JCM7686_pAMI4p288.
4-Methylcatechol => 2-Hydroxy-5-methyl-cis,cis-muconic semialdehyde. 4-Methylcatechol + Oxygen <=> 2-Hydroxy-5-methyl-cis,cis-muconic semialdehyde (R05295, EC 1.13.11.2). Catalysed by catechol 2,3-dioxygenase: JCM7686_0927.
2-Hydroxy-5-methyl-cis,cis-muconate <=> 2-Oxo-5-methyl-cis-muconate (R05389, EC 5.3.2.6). Catalysed by 4-oxalocrotonate tautomerase: JCM7686_pAMI4p270.
trans-Cinnamate => cis-3-(3-Carboxyethenyl)-3,5-cyclohexadiene-1,2-diol. trans-Cinnamate + Oxygen + NADH + H+ <=> cis-3-(3-Carboxyethenyl)-3,5-cyclohexadiene-1,2-diol + NAD+ (R06783, EC 1.14.12.19). Catalysed by 3-phenylpropionate/trans-cinnamate dioxygenase ferredoxin reductase component: JCM7686_0501.
2-Carboxy-2,5-dihydro-5-oxofuran-2-acetate => 2-Oxo-2,3-dihydrofuran-5-acetate. 2-Carboxy-2,5-dihydro-5-oxofuran-2-acetate <=> 2-Oxo-2,3-dihydrofuran-5-acetate + CO2 (R03470, EC 4.1.1.44). Catalysed by 4-carboxymuconolactone decarboxylase: JCM7686_2498.
2,3-Dihydroxytoluene => 2-Hydroxy-6-keto-2,4-heptadienoate. 2,3-Dihydroxytoluene + Oxygen <=> 2-Hydroxy-6-keto-2,4-heptadienoate (R04089, EC 1.13.11.2). Catalysed by catechol 2,3-dioxygenase: JCM7686_0927.
4-Hydroxyphenylacetate => 3,4-Dihydroxyphenylacetate. 4-Hydroxyphenylacetate + Oxygen + NADH + H+ <=> 3,4-Dihydroxyphenylacetate + NAD+ + H2O (R02698, EC 1.14.14.9). Catalysed by 4-hydroxyphenylacetate 3-monooxygenase: JCM7686_pAMI6p015.
3-Vinylcatechol => 2-Hydroxy-6-oxoocta-2,4,7-trienoate. 3-Vinylcatechol + Oxygen <=> 2-Hydroxy-6-oxoocta-2,4,7-trienoate (R05404, EC 1.13.11.2). Catalysed by catechol 2,3-dioxygenase: JCM7686_0927.
Phenylpropanoate => cis-3-(Carboxy-ethyl)-3,5-cyclo-hexadiene-1,2-diol. Phenylpropanoate + Oxygen + NADH + H+ <=> cis-3-(Carboxy-ethyl)-3,5-cyclo-hexadiene-1,2-diol + NAD+ (R06782, EC 1.14.12.19). Catalysed by 3-phenylpropionate/trans-cinnamate dioxygenase ferredoxin reductase component: JCM7686_0501.
1-Hydroxymethylnaphthalene => 1-Naphthaldehyde. 1-Hydroxymethylnaphthalene + NAD+ <=> 1-Naphthaldehyde + NADH + H+ (R06917, EC 1.1.1.1). Catalysed by S-(hydroxymethyl)glutathione dehydrogenase / alcohol dehydrogenase: JCM7686_0086.
(2-Naphthyl)methanol => 2-Naphthaldehyde. (2-Naphthyl)methanol + NAD+ <=> 2-Naphthaldehyde + NADH + H+ (R06927, EC 1.1.1.1). Catalysed by S-(hydroxymethyl)glutathione dehydrogenase / alcohol dehydrogenase: JCM7686_0086.
